Biosynthesis of secondary metabolites - Flavobacterium gilvum (part 2 of 2)
KEGG pathway fgl01110
Organism: Flavobacterium gilvum (Prokaryotes > Bacteria > Bacteroidota > Flavobacterium)
The steps and any description are KEGG's general ones. This genome's genes are matched to them by orthology.

[Further reactions]
- D-Mannose 1-phosphate <=> GDP-mannose. GTP + D-Mannose 1-phosphate <=> Diphosphate + GDP-mannose (R00885, EC 2.7.7.13). Catalysed by mannose-1-phosphate guanylyltransferase: EM308_01255.
- D-Glyceraldehyde 3-phosphate + Pyruvate <=> 1-Deoxy-D-xylulose 5-phosphate. Pyruvate + D-Glyceraldehyde 3-phosphate <=> 1-Deoxy-D-xylulose 5-phosphate + CO2 (R05636, EC 2.2.1.7). Catalysed by 1-deoxy-D-xylulose-5-phosphate synthase: EM308_05950.
- Anthraniloyl-CoA <=> 2-Methylquinolin-4-ol. Anthraniloyl-CoA + 2 Malonyl-CoA <=> 2-Methylquinolin-4-ol + 3 CO2 + 3 CoA (R12049, EC 2.3.1.-). Catalysed by acyl carrier protein: EM308_02990, EM308_11685.
- Indoleglycerol phosphate <=> Indole. Indoleglycerol phosphate <=> Indole + D-Glyceraldehyde 3-phosphate (R02340, EC 4.2.1.20). Catalysed by tryptophan synthase alpha chain: EM308_16020; tryptophan synthase beta chain: EM308_16010.
- L-Methionine <=> S-Adenosyl-L-methionine. Orthophosphate + Diphosphate + S-Adenosyl-L-methionine <=> ATP + L-Methionine + H2O (R00177, EC 2.5.1.6). Catalysed by S-adenosylmethionine synthetase: EM308_01865.
- L-Arogenate <=> L-Phenylalanine. L-Arogenate <=> L-Phenylalanine + H2O + CO2 (R00691, EC 4.2.1.51). Catalysed by prephenate dehydratase: EM308_01755.
- trans,trans-Farnesyl diphosphate <=> di-trans,poly-cis-Undecaprenyl diphosphate. trans,trans-Farnesyl diphosphate + 8 Isopentenyl diphosphate <=> di-trans,poly-cis-Undecaprenyl diphosphate + 8 Diphosphate (R06447, EC 2.5.1.31). Catalysed by undecaprenyl diphosphate synthase: EM308_06565.
- trans,trans-Farnesyl diphosphate <=> all-trans-Octaprenyl diphosphate. trans,trans-Farnesyl diphosphate + 5 Isopentenyl diphosphate <=> all-trans-Octaprenyl diphosphate + 5 Diphosphate (R09248, EC 2.5.1.90). Catalysed by octaprenyl-diphosphate synthase: EM308_06955.
- Acyl-carrier protein + Malonyl-CoA <=> Malonyl-[acyl-carrier protein]. Malonyl-CoA + Acyl-carrier protein <=> CoA + Malonyl-[acyl-carrier protein] (R01626, EC 2.3.1.39). Catalysed by [acyl-carrier-protein] S-malonyltransferase: EM308_06730.
- Acetyl-CoA <=> Malonyl-CoA. ATP + Acetyl-CoA + HCO3- <=> ADP + Orthophosphate + Malonyl-CoA (R00742, EC 6.4.1.2). Catalysed by acetyl-CoA carboxylase, biotin carboxylase subunit: EM308_02750; acetyl-CoA carboxylase carboxyl transferase subunit alpha: EM308_17215; acetyl-CoA carboxylase carboxyl transferase subunit beta: EM308_01910; acetyl-CoA carboxylase biotin carboxyl carrier protein: EM308_02745.
- Acetaldehyde <=> Acetate. Acetaldehyde + NAD+ + H2O <=> Acetate + NADH + H+ (R00710, EC 1.2.1.3). Catalysed by aldehyde dehydrogenase (NAD+): EM308_13980.
- Acetate <=> Acetyl-CoA. ATP + Acetate + CoA <=> AMP + Diphosphate + Acetyl-CoA (R00235, EC 6.2.1.1). Catalysed by acetyl-CoA synthetase: EM308_11465.
- Propanoyl-CoA + Acetyl-CoA <=> 2-Methylacetoacetyl-CoA. Propanoyl-CoA + Acetyl-CoA <=> CoA + 2-Methylacetoacetyl-CoA (R00927, EC 2.3.1.16). Catalysed by acetyl-CoA acyltransferase: EM308_10300.
- cis-beta-D-Glucosyl-2-hydroxycinnamate <=> cis-2-Hydroxycinnamate. cis-beta-D-Glucosyl-2-hydroxycinnamate + H2O <=> cis-2-Hydroxycinnamate + D-Glucose (R04998, EC 3.2.1.21). Catalysed by beta-glucosidase: EM308_03105, EM308_03110, EM308_03140, EM308_04350, EM308_10845, EM308_12555, EM308_12675, EM308_12700, EM308_13250, EM308_14110, EM308_15060.
- Malonyl-CoA <=> Dodecanoyl-[acyl-carrier protein]. Malonyl-CoA + Acetyl-CoA <=> Dodecanoyl-[acyl-carrier protein] (R11671). Catalysed by 3-oxoacyl-[acyl-carrier protein] reductase: EM308_11390; enoyl-[acyl-carrier protein] reductase I: EM308_14935; [acyl-carrier-protein] S-malonyltransferase: EM308_06730.
- L-Aspartate <=> Oxaloacetate. L-Aspartate + 2-Oxoglutarate <=> Oxaloacetate + L-Glutamate (R00355, EC 2.6.1.1). Catalysed by aspartate aminotransferase: EM308_06790, EM308_08810.
- Oxaloacetate <=> Phosphoenolpyruvate. ATP + Oxaloacetate <=> ADP + Phosphoenolpyruvate + CO2 (R00341, EC 4.1.1.49). Catalysed by phosphoenolpyruvate carboxykinase (ATP): EM308_02650, EM308_11805.
- Pyruvate <=> Phosphoenolpyruvate. ATP + Pyruvate <=> ADP + Phosphoenolpyruvate (R00200, EC 2.7.1.40). Catalysed by pyruvate kinase: EM308_03010.
- Pyruvate <=> Acetyl-CoA. Pyruvate + CoA + NAD+ <=> Acetyl-CoA + CO2 + NADH + H+ (R00209, EC 1.2.1.104). Catalysed by pyruvate dehydrogenase E1 component subunit alpha: EM308_01570; pyruvate dehydrogenase E1 component subunit beta: EM308_01985; dihydrolipoyl dehydrogenase: EM308_10000, EM308_11100; pyruvate dehydrogenase E2 component (dihydrolipoyllysine-residue acetyltransferase): EM308_01575.
- Sinapyl alcohol <=> Syringyl lignin (R03919, EC 1.11.1.21). Catalysed by catalase-peroxidase: EM308_10525.
- L-Tyrosine <=> 3-(4-Hydroxyphenyl)pyruvate. L-Tyrosine + 2-Oxoglutarate <=> 3-(4-Hydroxyphenyl)pyruvate + L-Glutamate (R00734, EC 2.6.1.1, 2.6.1.9). Catalysed by aspartate aminotransferase: EM308_06790, EM308_08810; histidinol-phosphate aminotransferase: EM308_11085, EM308_11790.
- L-Tyrosine <=> Tyramine. L-Tyrosine <=> Tyramine + CO2 (R00736, EC 4.1.1.25). Catalysed by tyrosine decarboxylase / aspartate 1-decarboxylase: EM308_03295.
- Coniferyl alcohol <=> Guaiacyl lignin (R02596, EC 1.11.1.21). Catalysed by catalase-peroxidase: EM308_10525.
- 4-Coumaryl alcohol <=> p-Hydroxyphenyl lignin (R04007, EC 1.11.1.21). Catalysed by catalase-peroxidase: EM308_10525.
- Dimethylallyl diphosphate <=> tRNA containing 6-isopentenyladenosine. Dimethylallyl diphosphate + tRNA adenine <=> Diphosphate + tRNA containing 6-isopentenyladenosine (R01122, EC 2.5.1.75). Catalysed by tRNA dimethylallyltransferase: EM308_14905.
- L-Valine <=> 3-Methyl-2-oxobutanoic acid. L-Valine + H2O + NAD+ <=> 3-Methyl-2-oxobutanoic acid + Ammonia + NADH + H+ (R01434, EC 1.4.1.9). Catalysed by leucine dehydrogenase: EM308_09405.
- L-Isoleucine <=> (S)-3-Methyl-2-oxopentanoic acid. L-Isoleucine + NAD+ + H2O <=> (S)-3-Methyl-2-oxopentanoic acid + Ammonia + NADH + H+ (R02196, EC 1.4.1.9). Catalysed by leucine dehydrogenase: EM308_09405.
- 2-Oxoglutarate <=> Succinyl-CoA. 2-Oxoglutarate + CoA + NAD+ <=> Succinyl-CoA + CO2 + NADH + H+ (R08549, EC 1.2.1.105). Catalysed by 2-oxoglutarate dehydrogenase E1 component: EM308_05515; dihydrolipoyl dehydrogenase: EM308_10000, EM308_11100; 2-oxoglutarate dehydrogenase E2 component (dihydrolipoamide succinyltransferase): EM308_05520, EM308_16720.
- L-Glutamate <=> 2-Oxoglutarate. 2 L-Glutamate + NADP+ <=> L-Glutamine + 2-Oxoglutarate + NADPH + H+ (R00114, EC 1.4.1.13). Catalysed by glutamate synthase (NADPH) large chain: EM308_09165; glutamate synthase (NADPH) small chain: gltD (EM308_09160).
- L-Glutamate <=> L-Glutamyl 5-phosphate. ATP + L-Glutamate <=> ADP + L-Glutamyl 5-phosphate (R00239, EC 2.7.2.11). Catalysed by glutamate 5-kinase: EM308_14725.
- N-Acetyl-L-glutamate <=> N-Acetyl-L-glutamate 5-phosphate. ATP + N-Acetyl-L-glutamate <=> ADP + N-Acetyl-L-glutamate 5-phosphate (R02649, EC 2.7.2.8). Catalysed by acetylglutamate kinase: EM308_14735.
- Uroporphyrinogen I <=> Coproporphyrinogen I. Uroporphyrinogen I <=> Coproporphyrinogen I + 4 CO2 (R04972, EC 4.1.1.37). Catalysed by uroporphyrinogen decarboxylase: EM308_04400.
- Heme <=> Heme O. Heme + H2O + trans,trans-Farnesyl diphosphate <=> Heme O + Diphosphate (R07411, EC 2.5.1.141). Catalysed by heme o synthase: EM308_06440.
- Heme O <=> Heme A. Heme O + H2O + 2 Acceptor <=> Heme A + 2 Reduced acceptor (R07412, EC 1.17.99.9). Catalysed by heme a synthase: EM308_16395.
- 3-Phospho-D-glycerate <=> 3-Phospho-D-glyceroyl phosphate. ATP + 3-Phospho-D-glycerate <=> ADP + 3-Phospho-D-glyceroyl phosphate (R01512, EC 2.7.2.3). Catalysed by phosphoglycerate kinase: EM308_04750.
- 3-Phospho-D-glycerate <=> 3-Phosphonooxypyruvate. 3-Phospho-D-glycerate + NAD+ <=> 3-Phosphonooxypyruvate + NADH + H+ (R01513, EC 1.1.1.95). Catalysed by D-3-phosphoglycerate dehydrogenase / 2-oxoglutarate reductase: EM308_04330, EM308_04900, EM308_09680.
- L-Serine <=> Pyruvate. L-Serine <=> Pyruvate + Ammonia (R00220, EC 4.3.1.17, 4.3.1.19). Catalysed by L-serine dehydratase: EM308_13950; threonine dehydratase: EM308_07635.
- O-Phospho-L-serine <=> 3-Phosphonooxypyruvate. O-Phospho-L-serine + 2-Oxoglutarate <=> 3-Phosphonooxypyruvate + L-Glutamate (R04173, EC 2.6.1.52). Catalysed by phosphoserine aminotransferase: EM308_09675.
- L-Serine <=> L-Cysteine. L-Serine + Hydrogen sulfide <=> L-Cysteine + H2O (R00891, EC 4.2.1.22). Catalysed by cystathionine beta-synthase: EM308_07955, EM308_13855.
- L-Serine <=> L-Cystathionine. L-Serine + L-Homocysteine <=> L-Cystathionine + H2O (R01290, EC 4.2.1.22). Catalysed by cystathionine beta-synthase: EM308_07955, EM308_13855.
- L-Cystathionine <=> L-Cysteine. L-Cystathionine + H2O <=> L-Cysteine + Ammonia + 2-Oxobutanoate (R01001, EC 4.4.1.1). Catalysed by cystathionine gamma-lyase: EM308_03355.
- L-Homocysteine <=> L-Methionine. 5-Methyltetrahydrofolate + L-Homocysteine <=> Tetrahydrofolate + L-Methionine (R00946, EC 2.1.1.13). Catalysed by 5-methyltetrahydrofolate--homocysteine methyltransferase: EM308_01775.
- 2-(2'-Methylthio)ethylmalic acid <=> 3-(2'-Methylthio)ethylmalic acid (R08620, EC 4.2.1.170). Catalysed by 3-isopropylmalate/(R)-2-methylmalate dehydratase large subunit: EM308_02320.
- 2-Oxo-5-methylthiopentanoic acid <=> Homomethionine. 2-Oxo-5-methylthiopentanoic acid + L-Amino acid <=> Homomethionine + 2-Oxo acid (R08622, EC 2.6.1.-). Catalysed by branched-chain amino acid aminotransferase: EM308_10100, EM308_17680.
- 2-Phospho-D-glycerate <=> Phosphoenolpyruvate. 2-Phospho-D-glycerate <=> Phosphoenolpyruvate + H2O (R00658, EC 4.2.1.11). Catalysed by enolase 1/2/3: EM308_00870.
- 2-Phospho-D-glycerate <=> 3-Phospho-D-glycerate (R01518, EC 5.4.2.12). Catalysed by 2,3-bisphosphoglycerate-independent phosphoglycerate mutase: EM308_06865.
- Ammonia <=> L-Glutamine. L-Glutamine + H2O <=> L-Glutamate + Ammonia (R00256, EC 6.3.5.5). Catalysed by carbamoyl-phosphate synthase large subunit: EM308_17505; carbamoyl-phosphate synthase small subunit: EM308_00875.
- L-Proline <=> (S)-1-Pyrroline-5-carboxylate. L-Proline + NAD+ <=> (S)-1-Pyrroline-5-carboxylate + NADH + H+ (R01248, EC 1.5.1.2). Catalysed by pyrroline-5-carboxylate reductase: EM308_04690.
- L-Proline <=> (S)-1-Pyrroline-5-carboxylate. L-Proline + NADP+ <=> (S)-1-Pyrroline-5-carboxylate + NADPH + H+ (R01251, EC 1.5.1.2). Catalysed by pyrroline-5-carboxylate reductase: EM308_04690.
- L-Proline <=> (S)-1-Pyrroline-5-carboxylate. L-Proline + Quinone <=> (S)-1-Pyrroline-5-carboxylate + Hydroquinone (R01253, EC 1.5.5.2). Catalysed by proline dehydrogenase: EM308_11565.
- Links D-Glyceraldehyde and D-Glycerate. D-Glyceraldehyde + NAD+ + H2O <=> D-Glycerate + NADH + H+ (R01752, EC 1.2.1.3). Catalysed by aldehyde dehydrogenase (NAD+): EM308_13980.
- CDP-diacylglycerol <=> Phosphatidylserine. CDP-diacylglycerol + L-Serine <=> CMP + Phosphatidylserine (R01800, EC 2.7.8.8). Catalysed by CDP-diacylglycerol---serine O-phosphatidyltransferase: EM308_00510.
- Phosphatidylserine <=> Phosphatidylethanolamine. Phosphatidylserine <=> Phosphatidylethanolamine + CO2 (R02055, EC 4.1.1.65). Catalysed by phosphatidylserine decarboxylase: EM308_16150.
- Phosphatidate <=> CDP-diacylglycerol. CTP + Phosphatidate <=> Diphosphate + CDP-diacylglycerol (R01799, EC 2.7.7.41). Catalysed by phosphatidate cytidylyltransferase: EM308_16145.
- Phosphatidate <=> 1-Acyl-sn-glycerol 3-phosphate. Phosphatidate + CoA <=> 1-Acyl-sn-glycerol 3-phosphate + Acyl-CoA (R02241, EC 2.3.1.51). Catalysed by 1-acyl-sn-glycerol-3-phosphate acyltransferase: EM308_04340, EM308_04785.
- 1,2-Diacyl-sn-glycerol <=> Phosphatidate. ATP + 1,2-Diacyl-sn-glycerol <=> ADP + Phosphatidate (R02240, EC 2.7.1.107). Catalysed by diacylglycerol kinase (ATP): EM308_11020.
- ADP <=> ATP. ATP + NDP <=> ADP + Nucleoside triphosphate (R00331, EC 2.7.4.6). Catalysed by nucleoside-diphosphate kinase: EM308_16655.
- L-Ornithine <=> L-Glutamate 5-semialdehyde. L-Ornithine + 2-Oxoglutarate <=> L-Glutamate 5-semialdehyde + L-Glutamate (R00667, EC 2.6.1.13). Catalysed by ornithine--oxo-acid transaminase: EM308_10395.
- L-Glutamate 5-semialdehyde <=> L-Glutamyl 5-phosphate. L-Glutamate 5-semialdehyde + Orthophosphate + NADP+ <=> L-Glutamyl 5-phosphate + NADPH + H+ (R03313, EC 1.2.1.41). Catalysed by glutamate-5-semialdehyde dehydrogenase: EM308_14720.
- N-Acetyl-L-glutamate 5-semialdehyde <=> N-Acetyl-L-glutamate 5-phosphate. N-Acetyl-L-glutamate 5-semialdehyde + Orthophosphate + NADP+ <=> N-Acetyl-L-glutamate 5-phosphate + NADPH + H+ (R03443, EC 1.2.1.38). Catalysed by N-acetyl-gamma-glutamyl-phosphate reductase: EM308_14705.
- S-Adenosylmethioninamine + Putrescine <=> Spermidine. S-Adenosylmethioninamine + Putrescine <=> 5'-Methylthioadenosine + Spermidine (R01920, EC 2.5.1.16). Catalysed by spermidine synthase: EM308_12255.
- sn-Glycerol 3-phosphate <=> Glycerone phosphate. sn-Glycerol 3-phosphate + NAD+ <=> Glycerone phosphate + NADH + H+ (R00842, EC 1.1.1.94). Catalysed by glycerol-3-phosphate dehydrogenase (NAD(P)+): EM308_03400.
- sn-Glycerol 3-phosphate <=> Glycerone phosphate. sn-Glycerol 3-phosphate + NADP+ <=> Glycerone phosphate + NADPH + H+ (R00844, EC 1.1.1.94). Catalysed by glycerol-3-phosphate dehydrogenase (NAD(P)+): EM308_03400.
- sn-Glycerol 3-phosphate <=> Glycerone phosphate. sn-Glycerol 3-phosphate + FAD <=> Glycerone phosphate + FADH2 (R00848, EC 1.1.5.3). Catalysed by glycerol-3-phosphate dehydrogenase: EM308_07215; glycerol-3-phosphate dehydrogenase subunit C: EM308_03545.
- D-Ribulose 5-phosphate <=> D-Xylulose 5-phosphate (R01529, EC 5.1.3.1). Catalysed by ribulose-phosphate 3-epimerase: EM308_07110.
- 2-Polyprenyl-6-methoxy-1,4-benzoquinone <=> 2-Polyprenyl-3-methyl-6-methoxy-1,4-benzoquinone. 2-Polyprenyl-6-methoxy-1,4-benzoquinone + S-Adenosyl-L-methionine <=> 2-Polyprenyl-3-methyl-6-methoxy-1,4-benzoquinone + S-Adenosyl-L-homocysteine (R08774). Catalysed by demethylmenaquinone methyltransferase / 2-methoxy-6-polyprenyl-1,4-benzoquinol methylase: EM308_01935.
- D-Fructose 6-phosphate <=> D-Fructose 1,6-bisphosphate. ATP + D-Fructose 6-phosphate <=> ADP + D-Fructose 1,6-bisphosphate (R00756, EC 2.7.1.11). Catalysed by 6-phosphofructokinase 1: EM308_13485; 6-phosphofructokinase 2: EM308_02545.
- D-Fructose 1,6-bisphosphate <=> Glycerone phosphate + D-Glyceraldehyde 3-phosphate (R01068, EC 4.1.2.13). Catalysed by fructose-bisphosphate aldolase, class II: EM308_01915.
- D-Glyceraldehyde 3-phosphate <=> Glycerone phosphate (R01015, EC 5.3.1.1). Catalysed by triosephosphate isomerase (TIM): EM308_15290.
- D-Glyceraldehyde 3-phosphate <=> 3-Phospho-D-glyceroyl phosphate. D-Glyceraldehyde 3-phosphate + Orthophosphate + NAD+ <=> 3-Phospho-D-glyceroyl phosphate + NADH + H+ (R01061, EC 1.2.1.12). Catalysed by glyceraldehyde 3-phosphate dehydrogenase (phosphorylating): EM308_00155, EM308_08145, EM308_13480.
- D-Glyceraldehyde 3-phosphate + D-Fructose 6-phosphate <=> D-Erythrose 4-phosphate + D-Xylulose 5-phosphate. D-Fructose 6-phosphate + D-Glyceraldehyde 3-phosphate <=> D-Erythrose 4-phosphate + D-Xylulose 5-phosphate (R01067, EC 2.2.1.1). Catalysed by transketolase: EM308_17235, EM308_17240.
- D-Glyceraldehyde 3-phosphate + Sedoheptulose 7-phosphate <=> D-Xylulose 5-phosphate + D-Ribose 5-phosphate. Sedoheptulose 7-phosphate + D-Glyceraldehyde 3-phosphate <=> D-Ribose 5-phosphate + D-Xylulose 5-phosphate (R01641, EC 2.2.1.1). Catalysed by transketolase: EM308_17235, EM308_17240.
- D-Ribose 5-phosphate <=> 5-Phospho-alpha-D-ribose 1-diphosphate. ATP + D-Ribose 5-phosphate <=> AMP + 5-Phospho-alpha-D-ribose 1-diphosphate (R01049, EC 2.7.6.1). Catalysed by ribose-phosphate pyrophosphokinase: EM308_05120.
- D-Ribose 5-phosphate <=> D-Ribulose 5-phosphate (R01056, EC 5.3.1.6). Catalysed by ribose 5-phosphate isomerase B: EM308_04200.
- D-Glyceraldehyde 3-phosphate + Sedoheptulose 7-phosphate <=> D-Erythrose 4-phosphate + D-Fructose 6-phosphate. Sedoheptulose 7-phosphate + D-Glyceraldehyde 3-phosphate <=> D-Erythrose 4-phosphate + D-Fructose 6-phosphate (R08575, EC 2.2.1.2). Catalysed by transaldolase: EM308_14355.
- D-Fructose 6-phosphate <=> D-Fructose 1,6-bisphosphate. D-Fructose 1,6-bisphosphate + H2O <=> D-Fructose 6-phosphate + Orthophosphate (R00762, EC 3.1.3.11). Catalysed by fructose-1,6-bisphosphatase I: EM308_05880, EM308_09715.
- 2-Oxoadipate <=> Glutaryl-CoA. 2-Oxoadipate + CoA + NAD+ <=> Glutaryl-CoA + CO2 + NADH + H+ (R01933, EC 1.2.1.-). Catalysed by dihydrolipoyl dehydrogenase: EM308_10000, EM308_11100; 2-oxoglutarate dehydrogenase E2 component (dihydrolipoamide succinyltransferase): EM308_05520, EM308_16720.
- Glutaryl-CoA <=> Crotonoyl-CoA. Glutaryl-CoA + Electron-transferring flavoprotein <=> Crotonoyl-CoA + Reduced electron-transferring flavoprotein + CO2 (R02488, EC 1.3.8.6). Catalysed by glutaryl-CoA dehydrogenase: EM308_02405.
- Deacetylcephalosporin C <=> Cephalosporin C. Cephalosporin C + H2O <=> Deacetylcephalosporin C + Acetate (R03062, EC 3.1.1.41). Catalysed by cephalosporin-C deacetylase: EM308_06300.
- Indole <=> L-Tryptophan. L-Serine + Indole <=> L-Tryptophan + H2O (R00674, EC 4.2.1.20). Catalysed by tryptophan synthase alpha chain: EM308_16020; tryptophan synthase beta chain: EM308_16010.
- L-Arginine <=> Agmatine. L-Arginine <=> Agmatine + CO2 (R00566, EC 4.1.1.19). Catalysed by arginine decarboxylase: EM308_11550.
- Agmatine <=> N-Carbamoylputrescine. Agmatine + H2O <=> N-Carbamoylputrescine + Ammonia (R01416, EC 3.5.3.12). Catalysed by agmatine deiminase: EM308_14835.
- Propanoyl-CoA <=> (S)-Methylmalonyl-CoA. ATP + Propanoyl-CoA + HCO3- <=> ADP + Orthophosphate + (S)-Methylmalonyl-CoA (R01859, EC 6.4.1.3). Catalysed by propionyl-CoA carboxylase beta subunit: EM308_16605.
- Prephenate <=> 3-(4-Hydroxyphenyl)pyruvate. Prephenate + NAD+ <=> 3-(4-Hydroxyphenyl)pyruvate + CO2 + NADH + H+ (R01728, EC 1.3.1.12). Catalysed by prephenate dehydrogenase: EM308_01745.
- Isocitrate <=> Oxalosuccinate. Isocitrate + NADP+ <=> Oxalosuccinate + NADPH + H+ (R01899, EC 1.1.1.42). Catalysed by isocitrate dehydrogenase: EM308_09270.
- Oxalosuccinate <=> 2-Oxoglutarate. Oxalosuccinate <=> 2-Oxoglutarate + CO2 (R00268, EC 1.1.1.42). Catalysed by isocitrate dehydrogenase: EM308_09270.
- (S)-Malate <=> Oxaloacetate. (S)-Malate + Quinone <=> Oxaloacetate + Hydroquinone (R00361, EC 1.1.5.4). Catalysed by malate dehydrogenase (quinone): EM308_16270.
- (S)-Malate <=> Fumarate. (S)-Malate <=> Fumarate + H2O (R01082, EC 4.2.1.2). Catalysed by fumarate hydratase, class I: EM308_04465; fumarate hydratase, class II: EM308_15435.
- D-Glucose 1-phosphate <=> alpha-D-Glucose 6-phosphate (R00959, EC 5.4.2.2). Catalysed by phosphoglucomutase: EM308_17560.
- alpha-D-Glucose 6-phosphate <=> beta-D-Glucose 6-phosphate (R02739, EC 5.3.1.9). Catalysed by glucose-6-phosphate isomerase: EM308_03240.
- D-Glucono-1,5-lactone 6-phosphate <=> 6-Phospho-D-gluconate. D-Glucono-1,5-lactone 6-phosphate + H2O <=> 6-Phospho-D-gluconate (R02035, EC 3.1.1.31). Catalysed by 6-phosphogluconolactonase: EM308_09560.
- alpha-D-Glucose 6-phosphate <=> beta-D-Fructose 6-phosphate (R02740, EC 5.3.1.9). Catalysed by glucose-6-phosphate isomerase: EM308_03240.
- alpha-D-Glucose 6-phosphate <=> D-Fructose 6-phosphate (R13199, EC 5.3.1.9). Catalysed by glucose-6-phosphate isomerase: EM308_03240.
- D-Glucose 1-phosphate <=> D-Glucose 6-phosphate (R08639, EC 5.4.2.2). Catalysed by phosphoglucomutase: EM308_17560.
- D-Glucose 6-phosphate <=> D-Fructose 6-phosphate (R00771, EC 5.3.1.9). Catalysed by glucose-6-phosphate isomerase: EM308_03240.
- Starch <=> D-Glucose 1-phosphate. Starch + Orthophosphate <=> Amylose + D-Glucose 1-phosphate (R02111, EC 2.4.1.1). Catalysed by glycogen phosphorylase: EM308_13895; pullulanase: EM308_11910.
- Starch <=> Maltose + Dextrin. Starch <=> Dextrin + Maltose (R02112, EC 3.2.1.1). Catalysed by alpha-amylase: EM308_02210; maltose alpha-D-glucosyltransferase / alpha-amylase: EM308_12150.
- Maltodextrin <=> Maltose. Maltodextrin + H2O <=> Maltose (R11262, EC 3.2.1.1). Catalysed by alpha-amylase: EM308_02210; maltose alpha-D-glucosyltransferase / alpha-amylase: EM308_12150.
- Succinate <=> Succinyl-CoA. ATP + Succinate + CoA <=> ADP + Orthophosphate + Succinyl-CoA (R00405, EC 6.2.1.5). Catalysed by succinyl-CoA synthetase alpha subunit: EM308_12185; succinyl-CoA synthetase beta subunit: EM308_09170.
- Succinate <=> Fumarate. Quinone + Succinate <=> Hydroquinone + Fumarate (R02164, EC 1.3.5.1). Catalysed by succinate dehydrogenase flavoprotein subunit: sdhA (EM308_02910); succinate dehydrogenase iron-sulfur subunit: EM308_02900; succinate dehydrogenase cytochrome b subunit: EM308_02915.
- L-Threonine <=> Glycine. L-Threonine <=> Glycine + Acetaldehyde (R00751, EC 4.1.2.48). Catalysed by threonine aldolase: EM308_13875.
- L-Threonine <=> 2-Oxobutanoate. L-Threonine <=> 2-Oxobutanoate + Ammonia (R00996, EC 4.3.1.19). Catalysed by threonine dehydratase: EM308_07635.
- Fe-coproporphyrin III <=> Coproporphyrin III. Fe-coproporphyrin III + 2 H+ <=> Coproporphyrin III + Fe2+ (R11329, EC 4.99.1.9). Catalysed by protoporphyrin/coproporphyrin ferrochelatase: EM308_04370.
- Aminofructose 6-phosphate <=> Iminoerythrose 4-phosphate. Aminofructose 6-phosphate + D-Ribose 5-phosphate <=> Iminoerythrose 4-phosphate + Sedoheptulose 7-phosphate (R06590, EC 2.2.1.1). Catalysed by transketolase: EM308_17235, EM308_17240.
- AMP <=> ADP. ATP + AMP <=> 2 ADP (R00127, EC 2.7.4.3). Catalysed by adenylate kinase: EM308_01185.
- IMP <=> 1-(5'-Phosphoribosyl)-5-formamido-4-imidazolecarboxamide. IMP + H2O <=> 1-(5'-Phosphoribosyl)-5-formamido-4-imidazolecarboxamide (R01127, EC 3.5.4.10). Catalysed by phosphoribosylaminoimidazolecarboxamide formyltransferase / IMP cyclohydrolase: EM308_01895.
- IMP <=> Xanthosine 5'-phosphate. IMP + NAD+ + H2O <=> Xanthosine 5'-phosphate + NADH + H+ (R01130, EC 1.1.1.205). Catalysed by IMP dehydrogenase: EM308_17460.
- Xanthosine 5'-phosphate <=> Xanthine. Xanthosine 5'-phosphate + Diphosphate <=> Xanthine + 5-Phospho-alpha-D-ribose 1-diphosphate (R02142, EC 2.4.2.8). Catalysed by hypoxanthine phosphoribosyltransferase: EM308_01190.
- Xanthosine 5'-phosphate <=> Xanthosine. Xanthosine 5'-phosphate + H2O <=> Xanthosine + Orthophosphate (R02719, EC 3.1.3.5). Catalysed by 5'-nucleotidase: EM308_14985; 5'/3'-nucleotidase: EM308_02030.
- Xanthosine <=> Xanthine. Xanthosine + Orthophosphate <=> Xanthine + alpha-D-Ribose 1-phosphate (R02297, EC 2.4.2.1). Catalysed by purine-nucleoside phosphorylase: EM308_00165.
- L-Asparagine <=> L-Aspartate. L-Asparagine + H2O <=> L-Aspartate + Ammonia (R00485, EC 3.5.1.1). Catalysed by L-asparaginase: EM308_05545, ansB (EM308_17170).
- Sulfate <=> Adenylyl sulfate. ATP + Sulfate <=> Diphosphate + Adenylyl sulfate (R00529, EC 2.7.7.4). Catalysed by sulfate adenylyltransferase subunit 1: EM308_01800; sulfate adenylyltransferase subunit 2: EM308_01805.
- N-Acetylornithine <=> L-Ornithine. N-Acetylornithine + H2O <=> Acetate + L-Ornithine (R00669, EC 3.5.1.16). Catalysed by acetylornithine deacetylase: EM308_14740.
- Ethanol <=> Acetaldehyde. Ethanol + NADP+ <=> Acetaldehyde + NADPH + H+ (R00746, EC 1.1.1.2). Catalysed by alcohol dehydrogenase (NADP+): EM308_15900.
- 5-Phosphoribosylamine <=> 5-Phospho-alpha-D-ribose 1-diphosphate. 5-Phosphoribosylamine + Diphosphate + L-Glutamate <=> L-Glutamine + 5-Phospho-alpha-D-ribose 1-diphosphate + H2O (R01072, EC 2.4.2.14). Catalysed by amidophosphoribosyltransferase: EM308_02970.
- L-Leucine <=> 4-Methyl-2-oxopentanoate. L-Leucine + H2O + NAD+ <=> 4-Methyl-2-oxopentanoate + Ammonia + NADH + H+ (R01088, EC 1.4.1.9). Catalysed by leucine dehydrogenase: EM308_09405.
- L-Leucine <=> 4-Methyl-2-oxopentanoate. L-Leucine + 2-Oxoglutarate <=> 4-Methyl-2-oxopentanoate + L-Glutamate (R01090, EC 2.6.1.42). Catalysed by branched-chain amino acid aminotransferase: EM308_10100, EM308_17680.
- Butanoyl-CoA <=> Crotonoyl-CoA. Butanoyl-CoA + NAD+ <=> Crotonoyl-CoA + NADH + H+ (R01171, EC 1.3.1.44). Catalysed by enoyl-[acyl-carrier protein] reductase / trans-2-enoyl-CoA reductase (NAD+): EM308_14940.
- alpha-D-Glucose <=> beta-D-Glucose (R01602, EC 5.1.3.3). Catalysed by aldose 1-epimerase: EM308_05230, EM308_05280.
- N-Acetylornithine <=> N-Acetyl-L-glutamate 5-semialdehyde. N-Acetylornithine + 2-Oxoglutarate <=> N-Acetyl-L-glutamate 5-semialdehyde + L-Glutamate (R02283, EC 2.6.1.11). Catalysed by acetylornithine/N-succinyldiaminopimelate aminotransferase: EM308_14710, EM308_16175.
- Prunasin <=> Mandelonitrile. Prunasin + H2O <=> Mandelonitrile + D-Glucose (R02558, EC 3.2.1.21). Catalysed by beta-glucosidase: EM308_03105, EM308_03110, EM308_03140, EM308_04350, EM308_10845, EM308_12555, EM308_12675, EM308_12700, EM308_13250, EM308_14110, EM308_15060.
- Prunasin <=> Amygdalin. Prunasin + D-Glucose <=> Amygdalin + H2O (R02985, EC 3.2.1.21). Catalysed by beta-glucosidase: EM308_03105, EM308_03110, EM308_03140, EM308_04350, EM308_10845, EM308_12555, EM308_12675, EM308_12700, EM308_13250, EM308_14110, EM308_15060.
- (S)-3-Hydroxybutanoyl-CoA <=> Crotonoyl-CoA. (S)-3-Hydroxybutanoyl-CoA <=> Crotonoyl-CoA + H2O (R03026, EC 4.2.1.150). Catalysed by short-chain-enoyl-CoA hydratase: EM308_04355.
- 5-Phosphoribosylamine <=> 5'-Phosphoribosylglycinamide. ATP + 5-Phosphoribosylamine + Glycine <=> ADP + Orthophosphate + 5'-Phosphoribosylglycinamide (R04144, EC 6.3.4.13). Catalysed by phosphoribosylamine---glycine ligase: EM308_03810.
- 5'-Phosphoribosylglycinamide <=> 5'-Phosphoribosyl-N-formylglycinamide. 10-Formyltetrahydrofolate + 5'-Phosphoribosylglycinamide <=> Tetrahydrofolate + 5'-Phosphoribosyl-N-formylglycinamide (R04325, EC 2.1.2.2). Catalysed by phosphoribosylglycinamide formyltransferase 1: EM308_02985.
- 5'-Phosphoribosyl-N-formylglycinamide <=> 2-(Formamido)-N1-(5'-phosphoribosyl)acetamidine. ATP + 5'-Phosphoribosyl-N-formylglycinamide + L-Glutamine + H2O <=> ADP + Orthophosphate + 2-(Formamido)-N1-(5'-phosphoribosyl)acetamidine + L-Glutamate (R04463, EC 6.3.5.3). Catalysed by phosphoribosylformylglycinamidine synthase: EM308_10330.
- 2-(Formamido)-N1-(5'-phosphoribosyl)acetamidine <=> Aminoimidazole ribotide. ATP + 2-(Formamido)-N1-(5'-phosphoribosyl)acetamidine <=> ADP + Orthophosphate + Aminoimidazole ribotide (R04208, EC 6.3.3.1). Catalysed by phosphoribosylformylglycinamidine cyclo-ligase: EM308_09000.
- Aminoimidazole ribotide <=> 5-Carboxyamino-1-(5-phospho-D-ribosyl)imidazole. ATP + Aminoimidazole ribotide + HCO3- <=> ADP + Orthophosphate + 5-Carboxyamino-1-(5-phospho-D-ribosyl)imidazole (R07404, EC 6.3.4.18). Catalysed by 5-(carboxyamino)imidazole ribonucleotide synthase: EM308_01200.
- 5-Carboxyamino-1-(5-phospho-D-ribosyl)imidazole <=> 1-(5-Phospho-D-ribosyl)-5-amino-4-imidazolecarboxylate (R07405, EC 5.4.99.18). Catalysed by 5-(carboxyamino)imidazole ribonucleotide mutase: EM308_01205.
- 1-(5-Phospho-D-ribosyl)-5-amino-4-imidazolecarboxylate <=> 1-(5'-Phosphoribosyl)-5-amino-4-(N-succinocarboxamide)-imidazole. ATP + 1-(5-Phospho-D-ribosyl)-5-amino-4-imidazolecarboxylate + L-Aspartate <=> ADP + Orthophosphate + 1-(5'-Phosphoribosyl)-5-amino-4-(N-succinocarboxamide)-imidazole (R04591, EC 6.3.2.6). Catalysed by phosphoribosylaminoimidazole-succinocarboxamide synthase: EM308_11360.
- 1-(5'-Phosphoribosyl)-5-amino-4-(N-succinocarboxamide)-imidazole <=> 1-(5'-Phosphoribosyl)-5-amino-4-imidazolecarboxamide. 1-(5'-Phosphoribosyl)-5-amino-4-(N-succinocarboxamide)-imidazole <=> Fumarate + 1-(5'-Phosphoribosyl)-5-amino-4-imidazolecarboxamide (R04559, EC 4.3.2.2). Catalysed by adenylosuccinate lyase: EM308_17450.
- 1-(5'-Phosphoribosyl)-5-amino-4-imidazolecarboxamide <=> 1-(5'-Phosphoribosyl)-5-formamido-4-imidazolecarboxamide. 10-Formyltetrahydrofolate + 1-(5'-Phosphoribosyl)-5-amino-4-imidazolecarboxamide <=> Tetrahydrofolate + 1-(5'-Phosphoribosyl)-5-formamido-4-imidazolecarboxamide (R04560, EC 2.1.2.3). Catalysed by phosphoribosylaminoimidazolecarboxamide formyltransferase / IMP cyclohydrolase: EM308_01895.
- 2-Octaprenyl-6-methoxy-1,4-benzoquinone <=> 2-Octaprenyl-3-methyl-6-methoxy-1,4-benzoquinone. 2-Octaprenyl-6-methoxy-1,4-benzoquinone + S-Adenosyl-L-methionine <=> 2-Octaprenyl-3-methyl-6-methoxy-1,4-benzoquinone + S-Adenosyl-L-homocysteine (R04990). Catalysed by demethylmenaquinone methyltransferase / 2-methoxy-6-polyprenyl-1,4-benzoquinol methylase: EM308_01935.
- D-Fructose <=> D-Fructose 6-phosphate. ATP + D-Fructose <=> ADP + D-Fructose 6-phosphate (R00760, EC 2.7.1.4). Catalysed by fructokinase: EM308_15620.
- (S)-3-Methyl-2-oxopentanoic acid + Enzyme N6-(lipoyl)lysine <=> [Dihydrolipoyllysine-residue (2-methylpropanoyl)transferase] S-(2-methylbutanoyl)dihydrolipoyllysine + CO2 (R04225, EC 1.2.4.4). Catalysed by 2-oxoisovalerate dehydrogenase E1 component: EM308_11815.
- Enzyme N6-(dihydrolipoyl)lysine + NAD+ <=> Enzyme N6-(lipoyl)lysine + NADH + H+ (R07618, EC 1.8.1.4). Catalysed by dihydrolipoyl dehydrogenase: EM308_10000, EM308_11100.

[Other genes on the map]
- EM308_14830: acyltransferase [K12251; EC 3.5.1.53]

[Modules complete in this genome]
- Lysine biosynthesis, DAP aminotransferase pathway, aspartate => lysine (M00527)
- Valine/isoleucine biosynthesis, pyruvate => valine / 2-oxobutanoate => isoleucine (M00019)
- Cysteine biosynthesis, serine => cysteine (M00021)
- Tryptophan biosynthesis, chorismate => tryptophan (M00023)
- C10-C20 isoprenoid biosynthesis, bacteria (M00364)
- Histidine biosynthesis, PRPP => histidine (M00026)
- Threonine biosynthesis, aspartate => homoserine => threonine (M00018)
- Heme biosynthesis, plants and bacteria, glutamate => heme (M00121)
- Leucine biosynthesis, 2-oxoisovalerate => 2-oxoisocaproate (M00432)
- dTDP-L-Rha biosynthesis, Glc-1P => dTDP-L-Rha (M00793)
